Pathway: O-Antigen nucleotide sugar biosynthesis - Streptomyces sp. YIM 121038
KEGG pathway styi00541
Organism: Streptomyces sp. YIM 121038 (Prokaryotes > Bacteria > Actinomycetota > Streptomyces)
The steps and any description are KEGG's general ones. This genome's genes are matched to them by orthology.
Class: Metabolism > Glycan biosynthesis and metabolism

dTDP-L-Rha biosynthesis, Glc-1P => dTDP-L-Rha (module M00793, complete in this genome)
1) D-Glucose 1-phosphate => dTDP-glucose. dTTP + D-Glucose 1-phosphate <=> Diphosphate + dTDP-glucose (R02328, EC 2.7.7.24). Catalysed by glucose-1-phosphate thymidylyltransferase: rmlA (C9F11_35915).
2) dTDP-glucose => dTDP-4-oxo-6-deoxy-D-glucose. dTDP-glucose <=> dTDP-4-oxo-6-deoxy-D-glucose + H2O (R06513, EC 4.2.1.46). Catalysed by dTDP-glucose 4,6-dehydratase: strE3 (C9F11_35920).
3) dTDP-4-oxo-6-deoxy-D-glucose <=> dTDP-4-dehydro-beta-L-rhamnose (R06514, EC 5.1.3.13). Catalysed by dTDP-4-dehydrorhamnose 3,5-epimerase: rmlC (C9F11_00690).
4) dTDP-4-dehydro-beta-L-rhamnose => dTDP-L-rhamnose. dTDP-L-rhamnose + NADP+ <=> dTDP-4-dehydro-beta-L-rhamnose + NADPH + H+ (R02777, EC 1.1.1.133). Catalysed by dTDP-4-dehydrorhamnose reductase: rmlD (C9F11_43285).

Further reactions
- UDP-glucose => UDP-glucuronate. UDP-glucose + H2O + 2 NAD+ <=> UDP-glucuronate + 2 NADH + 2 H+ (R00286, EC 1.1.1.22). Catalysed by UDPglucose 6-dehydrogenase: ywqF (C9F11_16900).
- N-Acetyl-D-mannosamine 6-phosphate <=> N-Acetylneuraminate 9-phosphate. N-Acetylneuraminate 9-phosphate + Orthophosphate <=> N-Acetyl-D-mannosamine 6-phosphate + Phosphoenolpyruvate + H2O (R04435, EC 2.5.1.56). Catalysed by N-acetylneuraminate synthase: legI (C9F11_25590).
- D-Glucose 1-phosphate <=> CDP-glucose. CTP + D-Glucose 1-phosphate <=> Diphosphate + CDP-glucose (R00956, EC 2.7.7.33). Catalysed by glucose-1-phosphate cytidylyltransferase: rfbF1 (C9F11_00655).
- UDP-N-acetyl-alpha-D-glucosamine => UDP-N-acetyl-2-amino-2-deoxy-D-glucuronate. UDP-N-acetyl-alpha-D-glucosamine + 2 NAD+ + H2O <=> UDP-N-acetyl-2-amino-2-deoxy-D-glucuronate + 2 NADH + 2 H+ (R00421, EC 1.1.1.136). Catalysed by UDP-N-acetyl-D-glucosamine dehydrogenase: wbpA (C9F11_24940).
- N-Acetyl-D-mannosamine => N-Acetylneuraminate. N-Acetylneuraminate + Orthophosphate <=> N-Acetyl-D-mannosamine + Phosphoenolpyruvate + H2O (R01804, EC 2.5.1.56). Catalysed by N-acetylneuraminate synthase: legI.
- UDP-N-acetyl-alpha-D-glucosamine <=> UDP-N-acetyl-D-mannosamine (R00420, EC 5.1.3.14). Catalysed by UDP-N-acetylglucosamine 2-epimerase (non-hydrolysing): mnaA1 (C9F11_00395), wbpI (C9F11_14620), mnaA2 (C9F11_42285).
- D-Mannose 1-phosphate <=> GDP-mannose. GTP + D-Mannose 1-phosphate <=> Diphosphate + GDP-mannose (R00885, EC 2.7.7.13). Catalysed by mannose-1-phosphate guanylyltransferase: hddC3 (C9F11_16845); mannose-1-phosphate guanylyltransferase / phosphomannomutase: hddC1 (C9F11_00490), hddC2 (C9F11_07190), hddC5 (C9F11_42190).
- D-Glucose 1-phosphate <=> UDP-glucose. UTP + D-Glucose 1-phosphate <=> Diphosphate + UDP-glucose (R00289, EC 2.7.7.9). Catalysed by UTP--glucose-1-phosphate uridylyltransferase: gtaB1 (C9F11_00425), gtaB2 (C9F11_17565), gtaB3 (C9F11_42255).
- N-Acetyl-alpha-D-glucosamine 1-phosphate => UDP-N-acetyl-alpha-D-glucosamine. UTP + N-Acetyl-alpha-D-glucosamine 1-phosphate <=> Diphosphate + UDP-N-acetyl-alpha-D-glucosamine (R00416, EC 2.7.7.23). Catalysed by bifunctional UDP-N-acetylglucosamine pyrophosphorylase / glucosamine-1-phosphate N-acetyltransferase: glmU (C9F11_17260).

Modules complete in this genome
- dTDP-L-Rha biosynthesis, Glc-1P => dTDP-L-Rha (M00793)
